One subsystem of 1950450.0 (lanl/friendlyNets), a genome-scale metabolic model of Bacteroidales bacterium UBA2716: 13 reactions and 12 genes.
The model file names no subsystems; reactions are grouped by the subsystem or pathway that their identifiers have in BiGG, VMH, KEGG or MetaCyc, so a group may be only a fragment of its pathway.

- UDP-glucose + H2O + 2 NAD <-> UDPglucuronate + 2 NADH + 3 H+ in the cytosol. UDP-glucose:NAD+ 6-oxidoreductase (EC 1.1.1.22), encoded by MDA3822445.1 or MDA3821764.1.
- D-Ribulose + ATP -> ADP + H+ + D-Ribulose5-phosphate in the cytosol. ATP:D-ribulose 5-phosphotransferase (EC 2.7.1.16, 2.7.1.47), encoded by MDA3823622.1.
- 5-Dehydro-4-deoxy-D-glucuronate <-> 2,5-Diketo-3-deoxy-D-gluconate in the cytosol. 5-Dehydro-4-deoxy-D-glucuronate ketol-isomerase (EC 5.3.1.17), encoded by MDA3823512.1.
- 2-keto-3-deoxygluconate + NAD <-> NADH + H+ + 2,5-Diketo-3-deoxy-D-gluconate in the cytosol. 2-Dehydro-3-deoxy-D-gluconate:NAD+ 5-oxidoreductase (EC 1.1.1.125, 1.1.1.127), encoded by MDA3824285.1.
- L-Arabinose <-> L-Ribulose in the cytosol. L-Arabinose aldose-ketose-isomerase (EC 5.3.1.4), encoded by MDA3823620.1.
- ATP + L-Ribulose -> ADP + H+ + L-ribulose-5-phosphate in the cytosol. ATP:L-ribulose 5-phosphotransferase (EC 2.7.1.16), encoded by MDA3823622.1.
- L-ribulose-5-phosphate <-> D-Xylulose5-phosphate in the cytosol. L-ribulose-5-phosphate 4-epimerase (EC 5.1.3.4), encoded by MDA3823621.1.
- D-Galacturonate <-> D-Tagaturonate in the cytosol. D-Galacturonate aldose-ketose-isomerase (EC 5.3.1.12), encoded by MDA3822598.1.
- galacturonate <-> D-Tagaturonate in the cytosol. D-Galacturonate aldose-ketose-isomerase (EC 5.3.1.12), encoded by MDA3822598.1.
- L-Lyxulose + ATP -> L-Xylulose 1-phosphate + ADP + H+ in the cytosol. ATP:L-xylulose 1-phosphotransferase (EC 2.7.1.5), encoded by MDA3823404.1.
- D-Mannonate + NAD <-> D-Fructuronate + NADH + H+ in the cytosol. D-Mannonate:NAD+ 5-oxidoreductase (EC 1.1.1.57), encoded by MDA3822601.1 or MDA3823148.1.
- Glucuronate <-> D-Fructuronate in the cytosol. D-glucuronate aldose-ketose-isomerase (EC 5.3.1.12), encoded by MDA3822598.1.
- L-Lyxulose <-> L-Lyxose in the cytosol. L-lyxose aldose-ketose-isomerase (EC 5.3.1.-), encoded by MDA3823335.1.

Genes: MDA3822445.1, MDA3821764.1, MDA3823621.1, MDA3823622.1, MDA3823512.1, MDA3823620.1, MDA3824285.1, MDA3822598.1, MDA3823404.1, MDA3822601.1, MDA3823148.1, MDA3823335.1

Subsystem: Pentose and glucuronate interconversions